A KEGG organism pathway
Organism: Ehrlichia chaffeensis Heartland (Prokaryotes > Bacteria > Alphaproteobacteria > Ehrlichia)
Derived from the reference map by orthology, which does not show that the pathway is active here.

[Reaction sequence 1]
Step 1: UDP => dUDP. dUDP + Thioredoxin disulfide + H2O <=> Thioredoxin + UDP (R02018, EC 1.17.4.1). Catalysed by ribonucleoside-diphosphate reductase alpha chain: ECHHL_0394; ribonucleoside-diphosphate reductase beta chain: ECHHL_0678.
Step 2: dUDP <=> dUTP. ATP + dUDP <=> ADP + dUTP (R02331, EC 2.7.4.6). Catalysed by nucleoside-diphosphate kinase: ECHHL_0066.
Step 3: dUTP => dUMP. dUTP + H2O <=> dUMP + Diphosphate (R02100, EC 3.6.1.23). Catalysed by dUTP diphosphatase: dut (ECHHL_0436).
Step 4: dUMP => dTMP. 5,10-Methylenetetrahydrofolate + dUMP + NADPH + H+ <=> Tetrahydrofolate + dTMP + NADP+ (R06613, EC 2.1.1.148). Catalysed by thymidylate synthase (FAD): thyX (ECHHL_0266).
Step 5: dTMP => dTDP. ATP + dTMP <=> ADP + dTDP (R02094, EC 2.7.4.9). Catalysed by dTMP kinase: tmk (ECHHL_0193).
Step 6: dTDP <=> dTTP. ATP + dTDP <=> ADP + dTTP (R02093, EC 2.7.4.6). Catalysed by nucleoside-diphosphate kinase: ECHHL_0066.

[Reaction sequence 2]
Step 1: UMP <=> UDP. ATP + UMP <=> ADP + UDP (R00158, EC 2.7.4.22). Catalysed by uridylate kinase: pyrH (ECHHL_0222).
Step 2: UDP <=> UTP. ATP + UDP <=> ADP + UTP (R00156, EC 2.7.4.6). Catalysed by nucleoside-diphosphate kinase: ECHHL_0066.
Step 3: UTP => CTP. ATP + UTP + Ammonia <=> ADP + Orthophosphate + CTP (R00571, EC 6.3.4.2). Catalysed by CTP synthase: pyrG (ECHHL_0902). Alternatively: ATP + UTP + L-Glutamine + H2O <=> ADP + Orthophosphate + CTP + L-Glutamate (R00573, EC 6.3.4.2). Catalysed by CTP synthase: pyrG.
Step 4: CTP <=> CDP. ATP + CDP <=> ADP + CTP (R00570, EC 2.7.4.6). Catalysed by nucleoside-diphosphate kinase: ECHHL_0066.

[Reaction sequence 3]
Step 1: ADP => dADP. dADP + Thioredoxin disulfide + H2O <=> Thioredoxin + ADP (R02017, EC 1.17.4.1). Catalysed by ribonucleoside-diphosphate reductase alpha chain: ECHHL_0394; ribonucleoside-diphosphate reductase beta chain: ECHHL_0678.
Step 2: dADP => dATP. ATP + dADP <=> ADP + dATP (R01137, EC 2.7.4.6). Catalysed by nucleoside-diphosphate kinase: ECHHL_0066.
Step 3: New starting compound: GDP => dGDP. dGDP + Thioredoxin disulfide + H2O <=> GDP + Thioredoxin (R02019, EC 1.17.4.1). Catalysed by ribonucleoside-diphosphate reductase alpha chain: ECHHL_0394; ribonucleoside-diphosphate reductase beta chain: ECHHL_0678.
Step 4: dGDP => dGTP. ATP + dGDP <=> ADP + dGTP (R01857, EC 2.7.4.6). Catalysed by nucleoside-diphosphate kinase: ECHHL_0066.
Step 5: New starting compound: CDP => dCDP. dCDP + Thioredoxin disulfide + H2O <=> Thioredoxin + CDP (R02024, EC 1.17.4.1). Catalysed by ribonucleoside-diphosphate reductase alpha chain: ECHHL_0394; ribonucleoside-diphosphate reductase beta chain: ECHHL_0678.
Step 6: dCDP <=> dCTP. ATP + dCDP <=> ADP + dCTP (R02326, EC 2.7.4.6). Catalysed by nucleoside-diphosphate kinase: ECHHL_0066.
Step 7: New starting compound: UDP => dUDP. Reaction R02018 (ECHHL_0394, ECHHL_0678), as in step 1 of reaction sequence 1.
Step 8: dUDP <=> dUTP. Reaction R02331 (ECHHL_0066), as in step 2 of reaction sequence 1.

[Reaction sequence 4]
Step 1: L-Glutamine => Carbamoyl phosphate. 2 ATP + L-Glutamine + HCO3- + H2O <=> 2 ADP + Orthophosphate + L-Glutamate + Carbamoyl phosphate (R00575, EC 6.3.5.5). Catalysed by carbamoyl-phosphate synthase large subunit: carB (ECHHL_0323); carbamoyl-phosphate synthase small subunit: carA (ECHHL_0438).
Step 2: Carbamoyl phosphate => N-Carbamoyl-L-aspartate. Carbamoyl phosphate + L-Aspartate <=> Orthophosphate + N-Carbamoyl-L-aspartate (R01397, EC 2.1.3.2). Catalysed by aspartate carbamoyltransferase catalytic subunit: pyrB (ECHHL_0545).
Step 3: N-Carbamoyl-L-aspartate <=> (S)-Dihydroorotate. (S)-Dihydroorotate + H2O <=> N-Carbamoyl-L-aspartate (R01993, EC 3.5.2.3). Catalysed by dihydroorotase: pyrC (ECHHL_0317).
Step 4: (S)-Dihydroorotate <=> Orotate. (S)-Dihydroorotate + Quinone <=> Orotate + Hydroquinone (R01868, EC 1.3.5.2). Catalysed by dihydroorotate dehydrogenase: pyrD (ECHHL_0827).
Step 5: Orotate + 5-Phospho-alpha-D-ribose 1-diphosphate <=> Orotidine 5'-phosphate. Orotidine 5'-phosphate + Diphosphate <=> Orotate + 5-Phospho-alpha-D-ribose 1-diphosphate (R01870, EC 2.4.2.10). Catalysed by orotate phosphoribosyltransferase: pyrE (ECHHL_0073).
Step 6: Orotidine 5'-phosphate => UMP. Orotidine 5'-phosphate <=> UMP + CO2 (R00965, EC 4.1.1.23). Catalysed by orotidine-5'-phosphate decarboxylase: pyrF (ECHHL_0702).

[Further reactions]
UMP => Uridine. UMP + H2O <=> Uridine + Orthophosphate (R00963, EC 3.1.3.5). Catalysed by 5'/3'-nucleotidase: surE (ECHHL_0701).
dUMP => dUDP. ATP + dUMP <=> ADP + dUDP (R02098, EC 2.7.4.9). Catalysed by dTMP kinase: tmk.
dUMP => Deoxyuridine. dUMP + H2O <=> Deoxyuridine + Orthophosphate (R02102, EC 3.1.3.5). Catalysed by 5'/3'-nucleotidase: surE.
dTMP => Thymidine. dTMP + H2O <=> Thymidine + Orthophosphate (R01569, EC 3.1.3.5). Catalysed by 5'/3'-nucleotidase: surE.
dTTP => dTMP. dTTP + H2O <=> dTMP + Diphosphate (R11323, EC 3.6.1.-). Catalysed by nucleoside triphosphate pyrophosphatase: maf (ECHHL_0446).
UTP => UMP. UTP + H2O <=> UMP + Diphosphate (R00662, EC 3.6.1.-). Catalysed by nucleoside triphosphate pyrophosphatase: maf.
CTP => CMP. CTP + H2O <=> CMP + Diphosphate (R00515, EC 3.6.1.-). Catalysed by nucleoside triphosphate pyrophosphatase: maf.
CMP => Cytidine. CMP + H2O <=> Cytidine + Orthophosphate (R00511, EC 3.1.3.5). Catalysed by 5'/3'-nucleotidase: surE.
CMP <=> CDP. ATP + CMP <=> ADP + CDP (R00512, EC 2.7.4.25). Catalysed by CMP/dCMP kinase: cmk (ECHHL_0342).
dCMP => Deoxycytidine. dCMP + H2O <=> Deoxycytidine + Orthophosphate (R01664, EC 3.1.3.5). Catalysed by 5'/3'-nucleotidase: surE.
dCMP <=> dCDP. ATP + dCMP <=> ADP + dCDP (R01665, EC 2.7.4.25). Catalysed by CMP/dCMP kinase: cmk.
2'-Deoxy-5-hydroxymethylcytidine-5'-diphosphate => 2'-Deoxy-5-hydroxymethylcytidine-5'-triphosphate. 2'-Deoxy-5-hydroxymethylcytidine-5'-diphosphate + ATP <=> 2'-Deoxy-5-hydroxymethylcytidine-5'-triphosphate + ADP (R00139, EC 2.7.4.6). Catalysed by nucleoside-diphosphate kinase: ECHHL_0066.
dCTP => dUTP. dCTP + H2O <=> dUTP + Ammonia (R02325, EC 3.5.4.13). Catalysed by dCTP deaminase: dcd (ECHHL_0245).
3'-UMP => Uridine. 3'-UMP + H2O <=> Uridine + Orthophosphate (R01877, EC 3.1.3.6). Catalysed by 5'/3'-nucleotidase: surE.
3'-CMP => Cytidine. 3'-CMP + H2O <=> Cytidine + Orthophosphate (R02370, EC 3.1.3.6). Catalysed by 5'/3'-nucleotidase: surE.

This pathway is Pyrimidine metabolism - Ehrlichia chaffeensis Heartland.
KEGG pathway echa00240
Class: Metabolism > Nucleotide metabolism

[Modules complete in this genome]
Pyrimidine ribonucleotide biosynthesis, UMP => UDP/UTP,CDP/CTP (M00052)
Deoxyribonucleotide biosynthesis, ADP/GDP/CDP/UDP => dATP/dGTP/dCTP/dUTP (M00053)
Pyrimidine deoxyribonucleotide biosynthesis, UDP => dTTP (M00938)
